AGORA2 Escherichia coli DEC15E: Vitamin B12 metabolism
Organism: Escherichia coli DEC15E
20 reactions and 13 genes.

reaction | equation | compartment | EC | gene rule | PMID
ADCPS1: adenosylcobinamide-phosphate synthase | adenosyl-cobyric acid + 1-Aminopropan-2-ol + ATP => Adenosyl cobinamide + ADP + H+ + phosphate | cytosol | 6.3.1.10 | 868210.3.1446.peg | -
ADOCBIK: Adenosyl cobinamide kinase | Adenosyl cobinamide + ATP => Adenosyl cobinamide phosphate + ADP + H+ | cytosol | 2.7.1.156 | BD72_RS0125330 or (BD72_RS22960 or WP_000951778.1) | -
ACBIPGT: Adenosyl cobinamide phosphate guanyltransferase | Adenosyl cobinamide phosphate + GTP + H+ => Adenosine-GDP-cobinamide + Diphosphate | cytosol | 2.7.1.156 | 868210.3.2599_35.peg | -
ADOCBLS: Adenosylcobalamin 5-phosphate synthase | Adenosine-GDP-cobinamide + N1-(alpha-D-ribosyl)-5,6-dimethylbenzimidazole => Adenosylcobalamin + GMP + H+ | cytosol | 3.1.3.73 | 868210.3.2598_37.peg | -
CBLAT: cob(I)alamin adenosyltransferase | ATP + Cob(I)alamin + H+ <=> Adenosylcobalamin + triphosphate(5-) | cytosol | 2.5.1.17 | - | -
CBIAT: Cobinamide adenyltransferase | ATP + Cobinamide + H+ <=> Adenosyl cobinamide + triphosphate(5-) | cytosol | 2.5.1.17 | BD72_RS16345 | -
ADOCBIK2: Adenosyl cobinamide kinase (GTP) | Adenosyl cobinamide + GTP => Adenosyl cobinamide phosphate + GDP + H+ | cytosol | 2.7.1.156 | BD72_RS0125330 or (BD72_RS22960 or WP_000951778.1) | -
ADCPS2: adenosylcobinamide-phosphate synthase | adenosyl-cobyric acid + D-1-Aminopropan-2-ol O-phosphate + ATP => Adenosyl cobinamide phosphate + ADP + H+ + phosphate | cytosol | 6.3.1.10 | 868210.3.1446.peg | -
CPC4MT: precorrin-4 C11-methyltransferase | S-Adenosyl-L-methionine + cobalt-precorrin 4 => S-Adenosyl-L-homocysteine + cobalt-precorrin 5 + H+ | cytosol | 2.1.1.133 | - | -
P1CM: S adenosyl L methionine precorrin 1 C methyltransferase | S-Adenosyl-L-methionine + Precorrin 1 <=> S-Adenosyl-L-homocysteine + dihydrosirohydrochlorin | cytosol | - | BD72_RS05635 | -
UPP3MT3: S adenosyl L methionine uroporphyrinogen III C methyltransferase | S-Adenosyl-L-methionine + Uroporphyrinogen III <=> S-Adenosyl-L-homocysteine + H+ + Precorrin 1 | cytosol | - | BD72_RS05635 | -
SHCHD2: sirohydrochlorin dehydrogenase (NAD) | dihydrosirohydrochlorin + NAD+ => H+ + NADH + sirohydrochlorin | cytosol | 1.3.1.76, 2.1.1.107 | 868210.3.4028_1_2.peg or 868210.3.4028_1_2.peg | -
SHCHF: sirohydrochlorin ferrochelatase | Fe2+ + sirohydrochlorin => 3 H+ + Siroheme | cytosol | 2.1.1.107, 1.3.1.76, 4.99.1.4 | BD72_RS05635 | -
CPC5MT: precorrin-5 C1-methyltransferase | S-Adenosyl-L-methionine + cobalt-precorrin 5 + H2O => Acetaldehyde + S-Adenosyl-L-homocysteine + cobalt-precorrin 6 + H+ | cytosol | 2.1.1.- | - | -
CPPPGO2: Oxygen Independent coproporphyrinogen-III oxidase | 2 S-Adenosyl-L-methionine + Coproporphyrinogen III => 2 CO2 + 2 5-Deoxyadenosine + 2 L-methionine + Protoporphyrinogen IX | cytosol | 1.3.99.22 | BD72_RS02830 | -
PPPGO3: protoporphyrinogen oxidase (anaerobic) | 3 Fumarate + Protoporphyrinogen IX => Protoporphyrin + 3 Succinate | cytosol | 1.3.3.4 | BD72_RS02935 | -
CYRDAR: cob(II)yrinic acid a,c-diamide reductase | 2 Cob(II)yrinate a,c diamide + NADH => 2 Cob(I)yrinate a,c diamide + H+ + NAD+ | cytosol | 1.16.8.1 | - | -
CYRDAAT: cob(I)yrinic acid a,c-diamide adenosyltransferase | ATP + Cob(I)yrinate a,c diamide + H+ => Adenosyl cobyrinate diamide + triphosphate(5-) | cytosol | 2.5.1.17 | 868210.3.1664_29.peg | -
LTHRK: L threonine kinase | ATP + L-threonine => ADP + H+ + L-Threonine O-3-phosphate | cytosol | 2.7.1.177 | - | -
RZ5PP: alpha-ribazole 5-phosphate phosphatase | N1-(5-Phospho-alpha-D-ribosyl)-5,6-dimethylbenzimidazole + H2O => phosphate + N1-(alpha-D-ribosyl)-5,6-dimethylbenzimidazole | cytosol | 3.1.3.- | BD72_RS20450 | -

Genes: 868210.3.2599_35.peg, 868210.3.1446.peg, BD72_RS0125330, BD72_RS22960, WP_000951778.1, 868210.3.2598_37.peg, BD72_RS16345, BD72_RS02830, 868210.3.1664_29.peg, BD72_RS05635, BD72_RS02935, BD72_RS20450, 868210.3.4028_1_2.peg